A KEGG organism pathway
Organism: Geobacter sulfurreducens PCA (Prokaryotes > Bacteria > Thermodesulfobacteriota > Geobacter) (part 6 of 6)
Projected from a reference pathway through KEGG orthologs, so not all of it need apply to this organism.

Further reactions
  alpha,alpha'-Trehalose 6-phosphate <=> alpha,alpha-Trehalose. alpha,alpha'-Trehalose 6-phosphate + H2O <=> alpha,alpha-Trehalose + Orthophosphate (R02778, EC 3.1.3.12). Catalysed by trehalose 6-phosphate phosphatase: GSU2302, otsB (GSU2336).
  Formylanthranilate <=> Anthranilate. Formylanthranilate + H2O <=> Formate + Anthranilate (R00988, EC 3.5.1.9). Catalysed by arylformamidase: GSU3349.
  3-Hydroxyanthranilate <=> Cinnavalininate. 2 3-Hydroxyanthranilate + 4 Oxygen <=> Cinnavalininate + 2 Superoxide + 2 Hydrogen peroxide + 2 H+ (R02670, EC 1.11.1.21). Catalysed by catalase-peroxidase: katG.
  Nicotinate D-ribonucleotide <=> Nicotinate. Nicotinate D-ribonucleotide + Diphosphate + ADP + Orthophosphate <=> Nicotinate + 5-Phospho-alpha-D-ribose 1-diphosphate + ATP + H2O + H+ (R01724, EC 6.3.4.21). Catalysed by nicotinate phosphoribosyltransferase: GSU2289.
  Nicotinate <=> Nicotinamide. Nicotinamide + H2O <=> Nicotinate + Ammonia (R01268, EC 3.5.1.19). Catalysed by nicotinamidase/pyrazinamidase: GSU2290.
  Nicotinate D-ribonucleotide <=> Deamino-NAD+. Deamino-NAD+ + H2O <=> AMP + Nicotinate D-ribonucleotide (R03004, EC 3.6.1.22, 3.6.1.9). Catalysed by NAD+ diphosphatase: nudC (GSU1044); nucleoside triphosphate diphosphatase: mazG.
  Nicotinate D-ribonucleotide <=> Nicotinate D-ribonucleoside. Nicotinate D-ribonucleotide + H2O <=> Nicotinate D-ribonucleoside + Orthophosphate (R03346, EC 3.1.3.5). Catalysed by 5'/3'-nucleotidase: surE.
  NAD+ <=> NADP+. ATP + NAD+ <=> ADP + NADP+ (R00104, EC 2.7.1.23). Catalysed by NAD+ kinase: ppnK (GSU2065).
  dGDP <=> dGTP. dGTP + Pyruvate <=> dGDP + Phosphoenolpyruvate (R01858, EC 2.7.1.40). Catalysed by pyruvate kinase: pyk.
  dGDP <=> dGMP. ATP + dGMP <=> ADP + dGDP (R02090, EC 2.7.4.8). Catalysed by guanylate kinase: gmk.
  dCDP <=> dCMP. ATP + dCMP <=> ADP + dCDP (R01665, EC 2.7.4.25). Catalysed by CMP/dCMP kinase: cmk.
  Links Enzyme N6-(lipoyl)lysine + 4-Methyl-2-oxopentanoate and [Dihydrolipoyllysine-residue (2-methylpropanoyl)transferase] S-(3-methylbutanoyl)dihydrolipoyllysine. 4-Methyl-2-oxopentanoate + Enzyme N6-(lipoyl)lysine <=> [Dihydrolipoyllysine-residue (2-methylpropanoyl)transferase] S-(3-methylbutanoyl)dihydrolipoyllysine + CO2 (R01702, EC 1.2.4.4). Catalysed by 2-oxoisovalerate dehydrogenase E1 component: GSU3019.
  L-Alanine <=> Pyruvate. L-Alanine + NAD+ + H2O <=> Pyruvate + Ammonia + NADH + H+ (R00396, EC 1.4.1.1). Catalysed by alanine dehydrogenase: ald (GSU2292).
  L-Alanine <=> D-Alanine (R00401, EC 5.1.1.1). Catalysed by alanine racemase: alr (GSU0606).
  Formate <=> CO2. Formate + NAD+ <=> H+ + CO2 + NADH (R00519, EC 1.17.1.9). Catalysed by formate dehydrogenase major subunit: fdnG (GSU0777); formate dehydrogenase iron-sulfur subunit: fdnH (GSU0778).
  Formate <=> CO2. Formate + Coenzyme F420 <=> CO2 + Reduced coenzyme F420 (R10797, EC 1.17.98.3). Catalysed by formate dehydrogenase (coenzyme F420) beta subunit: hdrD.
  Indole <=> L-Tryptophan. L-Serine + Indole <=> L-Tryptophan + H2O (R00674, EC 4.2.1.20). Catalysed by tryptophan synthase alpha chain: trpA; tryptophan synthase beta chain: trpB1; tryptophan synthase beta chain: trpB2.
  O-Phospho-L-serine <=> L-Cysteine. O-Phospho-L-serine + Hydrogen sulfide <=> L-Cysteine + Orthophosphate (R07274, EC 2.5.1.47). Catalysed by cysteine synthase: cysK.
  Thymine <=> Thymidine. Thymidine + Orthophosphate <=> Thymine + 2-Deoxy-D-ribose 1-phosphate (R01570, EC 2.4.2.2). Catalysed by purine/pyrimidine-nucleoside phosphorylase: GSU1328.
  dTTP <=> dTMP. dTTP + H2O <=> dTMP + Diphosphate (R11323, EC 3.6.1.9, 3.6.1.-). Catalysed by nucleoside triphosphate diphosphatase: mazG; nucleoside triphosphate pyrophosphatase: maf.
  Thymidine <=> dTMP. dTMP + H2O <=> Thymidine + Orthophosphate (R01569, EC 3.1.3.5). Catalysed by 5'/3'-nucleotidase: surE.
  7,8-Diaminononanoate <=> 8-Amino-7-(carboxyamino)nonanoate. 7,8-Diaminononanoate + CO2 <=> 8-Amino-7-(carboxyamino)nonanoate (R12933, EC 6.3.3.3). Catalysed by dethiobiotin synthetase: bioD.
  Biotin <=> Biotinyl-5'-AMP. ATP + Biotin <=> Diphosphate + Biotinyl-5'-AMP (R01074, EC 6.3.4.15). Catalysed by BirA family transcriptional regulator, biotin operon repressor / biotin---[acetyl-CoA-carboxylase] ligase: birA (GSU1935).
  Biotinyl-5'-AMP <=> Holo-[carboxylase]. Biotinyl-5'-AMP + Apo-[carboxylase] <=> AMP + Holo-[carboxylase] (R05145, EC 6.3.4.15). Catalysed by BirA family transcriptional regulator, biotin operon repressor / biotin---[acetyl-CoA-carboxylase] ligase: birA.
  HCO3- <=> CO2. HCO3- + H+ <=> CO2 + H2O (R10092, EC 4.2.1.1). Catalysed by carbonic anhydrase: can-1 (GSU0067), GSU0809, GSU1442, can-2 (GSU2307).
  Starch <=> Dextrin. Starch <=> Dextrin + Maltose (R02112, EC 3.2.1.1). Catalysed by maltose alpha-D-glucosyltransferase / alpha-amylase: treS (GSU2361).
  Maltodextrin <=> Maltose. Maltodextrin + H2O <=> Maltose (R11262, EC 3.2.1.1). Catalysed by maltose alpha-D-glucosyltransferase / alpha-amylase: treS.
  Maltose <=> alpha,alpha-Trehalose (R01557, EC 5.4.99.16). Catalysed by maltose alpha-D-glucosyltransferase / alpha-amylase: treS.
  Maltose <=> D-Glucose. Amylose + n D-Glucose <=> n Maltose (R05196, EC 2.4.1.25). Catalysed by 4-alpha-glucanotransferase: malQ.
  Tetrahydrobiopterin <=> 7,8-Dihydrobiopterin. Tetrahydrobiopterin + NADP+ <=> 7,8-Dihydrobiopterin + NADPH + H+ (R11765, EC 1.5.1.3). Catalysed by dihydrofolate reductase: folA.
  O-Acetyl-L-serine <=> S-Sulfo-L-cysteine. O-Acetyl-L-serine + Thiosulfate <=> S-Sulfo-L-cysteine + Acetate (R03132, EC 2.5.1.144). Catalysed by S-sulfo-L-cysteine synthase (O-acetyl-L-serine-dependent): cysM (GSU3158).
  Reduced FMN <=> Prenylated FMNH2. Dimethylallyl phosphate + Reduced FMN <=> Prenylated FMNH2 + Orthophosphate (R11225, EC 2.5.1.129). Catalysed by flavin prenyltransferase: GSU0440.
  Molybdoenzyme molybdenum cofactor <=> Guanylyl molybdenum cofactor. Molybdoenzyme molybdenum cofactor + GTP <=> Guanylyl molybdenum cofactor + Diphosphate (R11581, EC 2.7.7.77). Catalysed by molybdopterin-guanine dinucleotide biosynthesis protein: mobA-1_mobB (GSU3147).
  Molybdoenzyme molybdenum cofactor <=> Cytidylyl molybdenum cofactor. Molybdoenzyme molybdenum cofactor + CTP <=> Cytidylyl molybdenum cofactor + Diphosphate (R11582, EC 2.7.7.76). Catalysed by molybdenum cofactor cytidylyltransferase: GSU0203.
  Propanoate <=> Propanoyl phosphate. ATP + Propanoate <=> ADP + Propanoyl phosphate (R01353, EC 2.7.2.1). Catalysed by acetate kinase: ackA, GSU3448.
  D-Tagatose 6-phosphate <=> D-Tagatose 1,6-bisphosphate. D-Tagatose 6-phosphate + ATP <=> D-Tagatose 1,6-bisphosphate + ADP (R03236, EC 2.7.1.11). Catalysed by 6-phosphofructokinase 1: pfk-2; ATP-dependent phosphofructokinase / diphosphate-dependent phosphofructokinase: pfk-1.
  D-Tagatose 6-phosphate <=> D-Tagatose 1,6-bisphosphate. CTP + D-Tagatose 6-phosphate <=> CDP + D-Tagatose 1,6-bisphosphate (R03237, EC 2.7.1.11). Catalysed by 6-phosphofructokinase 1: pfk-2.
  D-Tagatose 6-phosphate <=> D-Tagatose 1,6-bisphosphate. UTP + D-Tagatose 6-phosphate <=> UDP + D-Tagatose 1,6-bisphosphate (R03238, EC 2.7.1.11). Catalysed by 6-phosphofructokinase 1: pfk-2.
  D-Tagatose 6-phosphate <=> D-Tagatose 1,6-bisphosphate. ITP + D-Tagatose 6-phosphate <=> IDP + D-Tagatose 1,6-bisphosphate (R03239, EC 2.7.1.11). Catalysed by 6-phosphofructokinase 1: pfk-2.
  myo-Inositol 4-phosphate <=> myo-Inositol. myo-Inositol 4-phosphate + H2O <=> myo-Inositol + Orthophosphate (R01186, EC 3.1.3.25). Catalysed by myo-inositol-1(or 4)-monophosphatase: hisN.
  Agmatine <=> N-Carbamoylputrescine. Agmatine + H2O <=> N-Carbamoylputrescine + Ammonia (R01416, EC 3.5.3.12). Catalysed by agmatine deiminase: aguA (GSU1028).
  N-Carbamoylputrescine <=> Putrescine. N-Carbamoylputrescine + H2O <=> Putrescine + CO2 + Ammonia (R01152, EC 3.5.1.53). Catalysed by N-carbamoylputrescine amidase: aguB (GSU1027).
  Carboxyspermidine <=> Spermidine. Carboxyspermidine <=> Spermidine + CO2 (R09081, EC 4.1.1.96). Catalysed by carboxynorspermidine decarboxylase: nspC.
  Agmatine <=> N1-[(S)-3-amino-3-carboxypropyl]agmatine. N1-[(S)-3-amino-3-carboxypropyl]agmatine + NADP+ + H2O <=> Agmatine + L-Aspartate 4-semialdehyde + NADPH + H+ (R13291, EC 1.5.1.55). Catalysed by carboxyaminopropylagmatine dehydrogenase: GSU2539.
  N1-[(S)-3-amino-3-carboxypropyl]agmatine <=> N1-(3-Aminopropyl)agmatine. N1-[(S)-3-amino-3-carboxypropyl]agmatine <=> N1-(3-Aminopropyl)agmatine + CO2 (R13284, EC 4.1.1.127). Catalysed by carboxyaminopropylagmatine decarboxylase: nspC.
  5-Hydroxy-N-formylkynurenine <=> 5-Hydroxykynurenine. 5-Hydroxy-N-formylkynurenine + H2O <=> 5-Hydroxykynurenine + Formate (R04911, EC 3.5.1.9). Catalysed by arylformamidase: GSU3349.
  3,4-Dihydroxymandelaldehyde <=> 3,4-Dihydroxyphenylethyleneglycol. 3,4-Dihydroxyphenylethyleneglycol + NAD+ <=> 3,4-Dihydroxymandelaldehyde + NADH + H+ (R04880, EC 1.1.1.1). Catalysed by alcohol dehydrogenase, propanol-preferring: GSU0573.
  Creatinine <=> Creatine. Creatinine + H2O <=> Creatine (R01884, EC 3.5.2.10). Catalysed by creatinine amidohydrolase: GSU1722.
  L-Glutamate 5-semialdehyde <=> L-Glutamate. L-Glutamate 5-semialdehyde + NAD+ + H2O <=> L-Glutamate + NADH + H+ (R00245, EC 1.2.1.88). Catalysed by RHH-type transcriptional regulator, proline utilization regulon repressor / proline dehydrogenase / delta 1-pyrroline-5-carboxylate dehydrogenase: putA.
  3'-Phosphoadenylyl sulfate <=> Adenylyl sulfate. 3'-Phosphoadenylyl sulfate + H2O <=> Adenylyl sulfate + Orthophosphate (R00508, EC 3.1.3.7). Catalysed by bifunctional oligoribonuclease and PAP phosphatase NrnA: GSU1590.
  sn-Glycerol 3-phosphate <=> Glycerone phosphate. sn-Glycerol 3-phosphate + NAD+ <=> Glycerone phosphate + NADH + H+ (R00842, EC 1.1.1.94). Catalysed by glycerol-3-phosphate dehydrogenase (NAD(P)+): gpsA (GSU0006).
  sn-Glycerol 3-phosphate <=> Glycerone phosphate. sn-Glycerol 3-phosphate + NADP+ <=> Glycerone phosphate + NADPH + H+ (R00844, EC 1.1.1.94). Catalysed by glycerol-3-phosphate dehydrogenase (NAD(P)+): gpsA.
  sn-Glycerol 3-phosphate <=> Glycerol. ATP + Glycerol <=> ADP + sn-Glycerol 3-phosphate (R00847, EC 2.7.1.30). Catalysed by glycerol kinase: glpK (GSU2762).
  sn-Glycerol 3-phosphate <=> Glycerone phosphate. sn-Glycerol 3-phosphate + FAD <=> Glycerone phosphate + FADH2 (R00848, EC 1.1.5.3). Catalysed by glycerol-3-phosphate dehydrogenase: glpA (GSU2761).
  sn-Glycerol 3-phosphate <=> 1-Acyl-sn-glycerol 3-phosphate. Acyl phosphate + sn-Glycerol 3-phosphate <=> 1-Acyl-sn-glycerol 3-phosphate + Orthophosphate (R12241, EC 2.3.1.275). Catalysed by acyl phosphate:glycerol-3-phosphate acyltransferase: plsY (GSU0507).
  1,2-Diacyl-sn-glycerol <=> Phosphatidate. ATP + 1,2-Diacyl-sn-glycerol <=> ADP + Phosphatidate (R02240, EC 2.7.1.107). Catalysed by diacylglycerol kinase (ATP): GSU2283.
  CDP-diacylglycerol <=> Phosphatidylglycerophosphate. CDP-diacylglycerol + sn-Glycerol 3-phosphate <=> CMP + Phosphatidylglycerophosphate (R01801, EC 2.7.8.5). Catalysed by CDP-diacylglycerol---glycerol-3-phosphate 3-phosphatidyltransferase: pgsA (GSU1825).
  Phosphatidylglycerophosphate <=> Phosphatidylglycerol. Phosphatidylglycerophosphate + H2O <=> Phosphatidylglycerol + Orthophosphate (R02029, EC 3.1.3.27). Catalysed by phosphatidylglycerophosphatase A: pgpA (GSU0142).
  Cardiolipin <=> Phosphatidylglycerol. 2 Phosphatidylglycerol <=> Cardiolipin + Glycerol (R07390, EC 2.7.8.-). Catalysed by cardiolipin synthase A/B: cls-1 (GSU0482), cls-2 (GSU3372).
  Cardiolipin <=> Phosphatidylglycerol. Phosphatidylglycerol + Phosphatidylethanolamine <=> Cardiolipin + Ethanolamine (R11062, EC 2.7.8.-). Catalysed by cardiolipin synthase C: GSU3384.
  D-Glucose 6-phosphate <=> D-Glucose. ATP + D-Glucose <=> ADP + D-Glucose 6-phosphate (R00299, EC 2.7.1.2). Catalysed by glucokinase: GSU1702.
  D-Glucose 6-phosphate <=> D-Fructose 6-phosphate (R00771, EC 5.3.1.9). Catalysed by glucose-6-phosphate isomerase: pgi.
  Cys-Gly <=> Glycine + L-Cysteine. Cys-Gly + H2O <=> L-Cysteine + Glycine (R00899, EC 3.4.11.1, 3.4.11.2). Catalysed by leucyl aminopeptidase: pepA (GSU0332); aminopeptidase N: pepN (GSU0304).
  R-S-Cysteinylglycine <=> S-Substituted L-cysteine. R-S-Cysteinylglycine + H2O <=> S-Substituted L-cysteine + Glycine (R04951, EC 3.4.11.1, 3.4.11.2). Catalysed by leucyl aminopeptidase: pepA; aminopeptidase N: pepN.
  Nitroalkane <=> Nitrite. Ethylnitronate + Oxygen + Reduced FMN <=> Acetaldehyde + Nitrite + FMN + H2O (R00025, EC 1.13.12.16). Catalysed by nitronate monooxygenase: GSU1877.
  L-Asparagine <=> L-Aspartate. ATP + L-Aspartate + L-Glutamine + H2O <=> AMP + Diphosphate + L-Asparagine + L-Glutamate (R00578, EC 6.3.5.4). Catalysed by asparagine synthase (glutamine-hydrolysing): asnB (GSU1953).
  ITP <=> IMP. ITP + H2O <=> IMP + Diphosphate (R00720, EC 3.6.1.66). Catalysed by XTP/dITP diphosphohydrolase: rdgB; nucleoside triphosphate diphosphatase: mazG.
  ITP <=> IDP. ATP + IDP <=> ADP + ITP (R00722, EC 2.7.4.6). Catalysed by nucleoside-diphosphate kinase: ndk.
  Ethanol <=> Acetaldehyde. Ethanol + NADP+ <=> Acetaldehyde + NADPH + H+ (R00746, EC 1.1.1.2). Catalysed by alcohol dehydrogenase (NADP+): mtd (GSU3125).
  Ethanol <=> Acetaldehyde. Ethanol + NAD+ <=> Acetaldehyde + NADH + H+ (R00754, EC 1.1.1.1). Catalysed by alcohol dehydrogenase, propanol-preferring: GSU0573.
  Dolichyl phosphate D-mannose <=> GDP-mannose + Dolichyl phosphate. GDP-mannose + Dolichyl phosphate <=> GDP + Dolichyl phosphate D-mannose (R01009, EC 2.4.1.83). Catalysed by dolichol-phosphate mannosyltransferase: GSU1789.
  ADP-ribose <=> D-Ribose 5-phosphate. ADP-ribose + H2O <=> AMP + D-Ribose 5-phosphate (R01054, EC 3.6.1.13, 3.6.1.-). Catalysed by ADP-ribose diphosphatase: nudF (GSU3354).
  O-Acetyl-L-homoserine <=> L-Homocysteine. O-Acetyl-L-homoserine + Hydrogen sulfide <=> L-Homocysteine + Acetate (R01287, EC 2.5.1.49). Catalysed by O-acetylhomoserine (thiol)-lyase: metY-1, metY-2.
  Acyl-[acyl-carrier protein] <=> trans-2,3-Dehydroacyl-[acyl-carrier protein]. Acyl-[acyl-carrier protein] + NADP+ <=> trans-2,3-Dehydroacyl-[acyl-carrier protein] + NADPH + H+ (R01404, EC 1.3.1.10). Catalysed by enoyl-[acyl-carrier protein] reductase I: fabI.
  Cob(I)alamin <=> Cobamide coenzyme. ATP + Cob(I)alamin <=> Triphosphate + Cobamide coenzyme (R01492, EC 2.5.1.17). Catalysed by cob(I)alamin adenosyltransferase: cobA.
  Deoxycytidine <=> dCMP. dCMP + H2O <=> Deoxycytidine + Orthophosphate (R01664, EC 3.1.3.5). Catalysed by 5'/3'-nucleotidase: surE.
  (R)-S-Lactoylglutathione <=> (R)-Lactate. (R)-S-Lactoylglutathione + H2O <=> Glutathione + (R)-Lactate (R01736, EC 3.1.2.6). Catalysed by hydroxyacylglutathione hydrolase: ycbL (GSU1123), GSU2309.
  O-Acetyl-L-homoserine <=> L-Homoserine. Acetyl-CoA + L-Homoserine <=> CoA + O-Acetyl-L-homoserine (R01776, EC 2.3.1.31). Catalysed by homoserine O-acetyltransferase/O-succinyltransferase: metX.
  O-Acetyl-L-homoserine <=> L-Homocysteine. O-Acetyl-L-homoserine + Thiosulfate + Thioredoxin + H+ <=> L-Homocysteine + Sulfite + Thioredoxin disulfide + Acetate (R02026). Catalysed by O-acetylhomoserine (thiol)-lyase: metY-1, metY-2.
  Nicotinamide-beta-riboside <=> Nicotinamide D-ribonucleotide. Nicotinamide D-ribonucleotide + H2O <=> Nicotinamide-beta-riboside + Orthophosphate (R02323, EC 3.1.3.5). Catalysed by 5'/3'-nucleotidase: surE.
  Nicotinamide D-ribonucleotide <=> NAD+. NAD+ + H2O <=> AMP + Nicotinamide D-ribonucleotide (R00103, EC 3.6.1.22, 3.6.1.9). Catalysed by NAD+ diphosphatase: nudC; nucleoside triphosphate diphosphatase: mazG.
  Nicotinamide D-ribonucleotide <=> NAD+. ATP + Nicotinamide D-ribonucleotide <=> Diphosphate + NAD+ (R00137, EC 2.7.7.18). Catalysed by nicotinate-nucleotide adenylyltransferase: nadD.
  Deoxyuridine <=> dUMP. dUMP + H2O <=> Deoxyuridine + Orthophosphate (R02102, EC 3.1.3.5). Catalysed by 5'/3'-nucleotidase: surE.
  Deoxyuridine <=> Uracil. Deoxyuridine + Orthophosphate <=> Uracil + 2-Deoxy-D-ribose 1-phosphate (R02484, EC 2.4.2.3). Catalysed by uridine phosphorylase: GSU1663.
  beta-D-Fructose 6-phosphate <=> alpha-D-Glucose 6-phosphate. alpha-D-Glucose 6-phosphate <=> beta-D-Fructose 6-phosphate (R02740, EC 5.3.1.9). Catalysed by glucose-6-phosphate isomerase: pgi.
  3-Oxoacyl-[acyl-carrier protein] <=> (3R)-3-Hydroxyacyl-[acyl-carrier protein]. (3R)-3-Hydroxyacyl-[acyl-carrier protein] + NADP+ <=> 3-Oxoacyl-[acyl-carrier protein] + NADPH + H+ (R02767, EC 1.1.1.100). Catalysed by 3-oxoacyl-[acyl-carrier protein] reductase: fabG-1, fabG-2.
  (3R)-3-Hydroxyacyl-[acyl-carrier protein] <=> trans-2,3-Dehydroacyl-[acyl-carrier protein]. (3R)-3-Hydroxyacyl-[acyl-carrier protein] <=> trans-2,3-Dehydroacyl-[acyl-carrier protein] + H2O (R10208, EC 4.2.1.59). Catalysed by 3-hydroxyacyl-[acyl-carrier-protein] dehydratase: fabZ-1, fabZ-2.
  UDP-N-acetylmuramoyl-L-alanine <=> UDP-N-acetylmuramoyl-L-alanyl-D-glutamate. ATP + UDP-N-acetylmuramoyl-L-alanine + D-Glutamate <=> ADP + Orthophosphate + UDP-N-acetylmuramoyl-L-alanyl-D-glutamate (R02783, EC 6.3.2.9). Catalysed by UDP-N-acetylmuramoylalanine--D-glutamate ligase: murD (GSU3071).
  UDP-N-acetylmuramoyl-L-alanyl-gamma-D-glutamyl-L-lysine <=> UDPMurNAc(oyl-L-Ala-D-gamma-Glu-L-Lys-D-Ala-D-Ala). ATP + UDP-N-acetylmuramoyl-L-alanyl-gamma-D-glutamyl-L-lysine + D-Alanyl-D-alanine <=> ADP + Orthophosphate + UDPMurNAc(oyl-L-Ala-D-gamma-Glu-L-Lys-D-Ala-D-Ala) (R04573, EC 6.3.2.10). Catalysed by UDP-N-acetylmuramoyl-tripeptide--D-alanyl-D-alanine ligase: murF.
  UDPMurNAc(oyl-L-Ala-D-gamma-Glu-L-Lys-D-Ala-D-Ala) <=> MurAc(oyl-L-Ala-D-gamma-Glu-L-Lys-D-Ala-D-Ala)-diphospho-undecaprenol. UDPMurNAc(oyl-L-Ala-D-gamma-Glu-L-Lys-D-Ala-D-Ala) + di-trans,poly-cis-Undecaprenyl phosphate <=> UMP + MurAc(oyl-L-Ala-D-gamma-Glu-L-Lys-D-Ala-D-Ala)-diphospho-undecaprenol (R05629, EC 2.7.8.13). Catalysed by phospho-N-acetylmuramoyl-pentapeptide-transferase: mraY.
  MurAc(oyl-L-Ala-D-gamma-Glu-L-Lys-D-Ala-D-Ala)-diphospho-undecaprenol <=> Undecaprenyl-diphospho-N-acetylmuramoyl-(N-acetylglucosamine)-L-alanyl-gamma-D-glutamyl-L-lysyl-D-alanyl-D-alanine. MurAc(oyl-L-Ala-D-gamma-Glu-L-Lys-D-Ala-D-Ala)-diphospho-undecaprenol + UDP-N-acetyl-alpha-D-glucosamine <=> Undecaprenyl-diphospho-N-acetylmuramoyl-(N-acetylglucosamine)-L-alanyl-gamma-D-glutamyl-L-lysyl-D-alanyl-D-alanine + UDP (R05662, EC 2.4.1.227). Catalysed by UDP-N-acetylglucosamine--N-acetylmuramyl-(pentapeptide) pyrophosphoryl-undecaprenol N-acetylglucosamine transferase: murG.
  XTP <=> Xanthosine 5'-phosphate. XTP + H2O <=> Xanthosine 5'-phosphate + Diphosphate (R02720, EC 3.6.1.66). Catalysed by XTP/dITP diphosphohydrolase: rdgB.
  Pantetheine <=> Pantetheine 4'-phosphate. ATP + Pantetheine <=> ADP + Pantetheine 4'-phosphate (R02971, EC 2.7.1.33). Catalysed by type III pantothenate kinase: coaX.
  UDP-N-acetylmuramoyl-L-alanine <=> UDP-N-acetylmuramate. ATP + UDP-N-acetylmuramate + L-Alanine <=> ADP + Orthophosphate + UDP-N-acetylmuramoyl-L-alanine (R03193, EC 6.3.2.8). Catalysed by UDP-N-acetylmuramate--alanine ligase: murC (GSU3068).
  2-Carboxy-2,5-dihydro-5-oxofuran-2-acetate <=> 2-Oxo-2,3-dihydrofuran-5-acetate. 2-Carboxy-2,5-dihydro-5-oxofuran-2-acetate <=> 2-Oxo-2,3-dihydrofuran-5-acetate + CO2 (R03470, EC 4.1.1.44). Catalysed by 4-carboxymuconolactone decarboxylase: GSU1313.
  2',3'-Cyclic AMP <=> 3'-AMP. 2',3'-Cyclic AMP + H2O <=> 3'-AMP (R03537, EC 3.1.4.16). Catalysed by 2',3'-cyclic-nucleotide 2'-phosphodiesterase: GSU1138.
  3'-AMP <=> Adenosine. 3'-AMP + H2O <=> Adenosine + Orthophosphate (R01562, EC 3.1.3.6). Catalysed by 5'/3'-nucleotidase: surE.
  2',3'-Cyclic UMP <=> 3'-UMP. 2',3'-Cyclic UMP + H2O <=> 3'-UMP (R03538, EC 3.1.4.16). Catalysed by 2',3'-cyclic-nucleotide 2'-phosphodiesterase: GSU1138.
  3'-UMP <=> Uridine. 3'-UMP + H2O <=> Uridine + Orthophosphate (R01877, EC 3.1.3.6). Catalysed by 5'/3'-nucleotidase: surE.
  Carbamate <=> Carbamoyl phosphate. ATP + Carbamate <=> ADP + Carbamoyl phosphate (R01395, EC 2.7.2.2, 6.3.5.5). Catalysed by carbamate kinase: cpkA; carbamoyl-phosphate synthase large subunit: carB; carbamoyl-phosphate synthase small subunit: carA.
  D-Allose 6-phosphate <=> D-Allulose 6-phosphate (R09030, EC 5.3.1.6). Catalysed by ribose 5-phosphate isomerase B: rpiB.
  Hydrogen selenide <=> Selenophosphoric acid. ATP + Hydrogen selenide + H2O <=> AMP + Selenophosphoric acid + Orthophosphate (R03595, EC 2.7.9.3). Catalysed by selenide, water dikinase: selD (GSU0607).
  Selenophosphoric acid <=> L-Selenocysteinyl-tRNA(Sec). L-Seryl-tRNA(Sec) + Selenophosphoric acid <=> L-Selenocysteinyl-tRNA(Sec) + Orthophosphate (R08219, EC 2.9.1.1). Catalysed by L-seryl-tRNA(Ser) seleniumtransferase: selA (GSU3369).
  Glutaminyl-tRNA <=> L-Glutamine. ATP + L-Glutamine + tRNA(Gln) <=> AMP + Diphosphate + Glutaminyl-tRNA (R03652, EC 6.1.1.18). Catalysed by glutaminyl-tRNA synthetase: glnS (GSU3366).
  Phylloquinone <=> Phylloquinol. Phylloquinone + NADH + H+ <=> Phylloquinol + NAD+ (R03816, EC 1.6.5.2). Catalysed by NAD(P)H dehydrogenase (quinone): wrbA.
  Glutaminyl-tRNA <=> L-Glutamyl-tRNA(Gln). Glutaminyl-tRNA + L-Glutamate + Orthophosphate + ADP <=> L-Glutamyl-tRNA(Gln) + L-Glutamine + ATP + H2O (R03905, EC 6.3.5.7). Catalysed by aspartyl-tRNA(Asn)/glutamyl-tRNA(Gln) amidotransferase subunit A: gatA (GSU3381); aspartyl-tRNA(Asn)/glutamyl-tRNA(Gln) amidotransferase subunit B: gatB (GSU3380); aspartyl-tRNA(Asn)/glutamyl-tRNA(Gln) amidotransferase subunit C: gatC (GSU3383).
  2',3'-Cyclic CMP <=> 3'-CMP. 2',3'-Cyclic CMP + H2O <=> 3'-CMP (R03929, EC 3.1.4.16). Catalysed by 2',3'-cyclic-nucleotide 2'-phosphodiesterase: GSU1138.
  3'-CMP <=> Cytidine. 3'-CMP + H2O <=> Cytidine + Orthophosphate (R02370, EC 3.1.3.6). Catalysed by 5'/3'-nucleotidase: surE.
  L-Selenocystathionine <=> Selenohomocysteine. L-Selenocystathionine + H2O <=> Selenohomocysteine + Ammonia + Pyruvate (R04941, EC 4.4.1.13). Catalysed by cysteine-S-conjugate beta-lyase: metC-1, metC-2.
  Selenohomocysteine <=> L-Selenomethionine. Selenohomocysteine + 5-Methyltetrahydropteroyltri-L-glutamate <=> L-Selenomethionine + Tetrahydropteroyltri-L-glutamate (R09365, EC 2.1.1.13). Catalysed by 5-methyltetrahydrofolate--homocysteine methyltransferase: metH; methionine synthase / methylenetetrahydrofolate reductase (NADH): metF-2.
  L-Selenomethionine <=> Selenomethionyl-tRNA(Met). ATP + L-Selenomethionine + tRNA(Met) <=> AMP + Diphosphate + Selenomethionyl-tRNA(Met) (R04773, EC 6.1.1.10). Catalysed by methionyl-tRNA synthetase: metG (GSU2232).
  2',3'-Cyclic GMP <=> Guanosine 3'-phosphate. 2',3'-Cyclic GMP + H2O <=> Guanosine 3'-phosphate (R05135, EC 3.1.4.16). Catalysed by 2',3'-cyclic-nucleotide 2'-phosphodiesterase: GSU1138.
  Guanosine 3'-phosphate <=> Guanosine. Guanosine 3'-phosphate + H2O <=> Guanosine + Orthophosphate (R02148, EC 3.1.3.6). Catalysed by 5'/3'-nucleotidase: surE.
  trans-3-Chloroallyl aldehyde <=> trans-3-Chloro-2-propene-1-ol. trans-3-Chloro-2-propene-1-ol + NAD+ <=> trans-3-Chloroallyl aldehyde + NADH + H+ (R05233, EC 1.1.1.1). Catalysed by alcohol dehydrogenase, propanol-preferring: GSU0573.
  cis-3-Chloroallyl aldehyde <=> cis-3-Chloro-2-propene-1-ol. cis-3-Chloro-2-propene-1-ol + NAD+ <=> cis-3-Chloroallyl aldehyde + NADH + H+ (R05234, EC 1.1.1.1). Catalysed by alcohol dehydrogenase, propanol-preferring: GSU0573.
  L-Allothreonine <=> Glycine. L-Allothreonine <=> Glycine + Acetaldehyde (R06171, EC 4.1.2.48). Catalysed by threonine aldolase: ltaA, ltaE.
  L-Allothreonine <=> L-2-Amino-3-oxobutanoic acid. L-Allothreonine + NADP+ <=> L-2-Amino-3-oxobutanoic acid + NADPH + H+ (R10851, EC 1.1.1.381). Catalysed by 3-hydroxy acid dehydrogenase / malonic semialdehyde reductase: GSU0197.
  (S)-2-Aminobutanoate <=> 2-Oxobutanoate. (S)-2-Aminobutanoate + 2-Oxoglutarate <=> 2-Oxobutanoate + L-Glutamate (R10991, EC 2.6.1.42). Catalysed by branched-chain amino acid aminotransferase: ilvE.
  H. pylori KDO2-lipid IVA <=> Stearoyl-KDO2-lipid IVA. Octadecanoyl-[acyl-carrier protein] + H. pylori KDO2-lipid IVA <=> Stearoyl-KDO2-lipid IVA + Acyl-carrier protein (R12193, EC 2.3.1.-). Catalysed by Kdo2-lipid IVA lauroyltransferase/acyltransferase: GSU0243, GSU3420.
  Acyl-[acyl-carrier protein] <=> Acyl phosphate. Acyl-[acyl-carrier protein] + Orthophosphate <=> Acyl phosphate + Acyl-carrier protein (R12240, EC 2.3.1.274). Catalysed by phosphate acyltransferase: plsX (GSU1600).
  Acyl-[acyl-carrier protein] + Malonyl-[acyl-carrier protein] <=> 3-Oxoacyl-[acyl-carrier protein] + CO2 + Acyl-carrier protein (R02768, EC 2.3.1.179, 2.3.1.41). Catalysed by 3-oxoacyl-[acyl-carrier-protein] synthase I: GSU3168, GSU3181; 3-oxoacyl-[acyl-carrier-protein] synthase II: fabF-1, fabF-2.
  Magnesium protoporphyrin monomethyl ester + S-Adenosyl-L-methionine + H2O <=> 13(1)-Hydroxy-magnesium-protoporphyrin IX 13-monomethyl ester + 5'-Deoxyadenosine + L-Methionine (R06268, EC 1.21.98.3). Catalysed by anaerobic magnesium-protoporphyrin IX monomethyl ester cyclase: GSU2888.
  13(1)-Hydroxy-magnesium-protoporphyrin IX 13-monomethyl ester + S-Adenosyl-L-methionine <=> 13(1)-Oxo-magnesium-protoporphyrin IX 13-monomethyl ester + 5'-Deoxyadenosine + L-Methionine (R06269, EC 1.21.98.3). Catalysed by anaerobic magnesium-protoporphyrin IX monomethyl ester cyclase: GSU2888.
  13(1)-Oxo-magnesium-protoporphyrin IX 13-monomethyl ester + S-Adenosyl-L-methionine <=> Divinylprotochlorophyllide + 5'-Deoxyadenosine + L-Methionine (R06270, EC 1.21.98.3). Catalysed by anaerobic magnesium-protoporphyrin IX monomethyl ester cyclase: GSU2888.

Other genes on the map
  GSU1649: cytochrome b/b6 complex, cytochrome b subunit [K00412]
  GSU2351: H+-transporting ATPase [K01535; EC 7.1.2.1]
  atpB (GSU0334): ATP synthase F0, A subunit [K02108]
  atpX (GSU0108): ATP synthase F0, B' subunit [K02109]
  atpF (GSU0109): ATP synthase F0, B subunit [K02109]
  atpE (GSU0333): ATP synthase F0, C subunit [K02110]
  atpA (GSU0111): ATP synthase F1, alpha subunit [K02111; EC 7.1.2.2, 7.2.2.1]
  atpD (GSU0113): ATP synthase F1, beta subunit [K02112; EC 7.1.2.2, 7.2.2.1]
  atpH (GSU0110): ATP synthase F1, delta subunit [K02113]
  atpC (GSU0114): ATP synthase F1, epsilon subunit [K02114]
  atpG (GSU0112): ATP synthase F1, gamma subunit [K02115]
  coxA (GSU0219): cytochrome c oxidase, coo3-type, cytochrome o subunit I [K02274; EC 7.1.1.9]
  coxB (GSU0222): cytochrome c oxidase, coo3-type, cytochrome c subunit II, one heme-binding site [K02275; EC 7.1.1.9]
  coxC (GSU0220): cytochrome c oxidase, coo3-type, subunit III [K02276; EC 7.1.1.9]
  coxD (GSU0221): cytochrome c oxidase, coo3-type, subunit IV [K02277; EC 7.1.1.9]
  GSU2242: ADP-heptose--lipopolysaccharide heptosyltransferase [K02841; EC 2.4.99.23]
  GSU2256: ADP-heptose--lipopolysaccharide heptosyltransferase [K02843; EC 2.4.99.24]
  GSU2252: ADP-heptose--lipopolysaccharide heptosyltransferase [K02849; EC 2.4.99.25]
  ftsI (GSU3075): peptidoglycan transglycosylase and transpeptidase FtsI [K03587; EC 3.4.16.4]
  GSU0493: FAD-dependent pyridine nucleotide-disulfide oxidoreductase family protein [K03885; EC 1.6.5.9]
  mrcA (GSU3133): peptidoglycan transglycosylase and transpeptidase MrcA [K05366; EC 2.4.99.28, 3.4.16.4]
  mrdA (GSU2079): peptidoglycan transpeptidase [K05515; EC 3.4.16.4]
  omcF (GSU2432): lipoprotein cytochrome c, 1 heme-binding site [K08906]
  GSU2743: cytochrome c, 1 heme-binding site [K08906]
  GSU1561: membrane transglycosylase and transpeptidase PBP1A [K21464; EC 2.4.99.28, 3.4.16.4]
  GSU2488: ornithine cyclodeaminase [K28013; EC 4.3.1.12]

The pathway described above: Metabolic pathways - Geobacter sulfurreducens PCA
KEGG pathway gsu01100

Modules complete in this genome
  Lysine biosynthesis, DAP aminotransferase pathway, aspartate => lysine (M00527)
  Valine/isoleucine biosynthesis, pyruvate => valine / 2-oxobutanoate => isoleucine (M00019)
  Cysteine biosynthesis, serine => cysteine (M00021)
  Shikimate pathway, phosphoenolpyruvate + erythrose-4P => chorismate (M00022)
  Tryptophan biosynthesis, chorismate => tryptophan (M00023)
  Ornithine biosynthesis, glutamate => ornithine (M00028)
  Adenine ribonucleotide biosynthesis, IMP => ADP,ATP (M00049)
  Guanine ribonucleotide biosynthesis, IMP => GDP,GTP (M00050)
  Pyrimidine ribonucleotide biosynthesis, UMP => UDP/UTP,CDP/CTP (M00052)
  beta-Oxidation, acyl-CoA synthesis (M00086)
  CMP-KDO biosynthesis, ribulose-5P => CMP-KDO (M00063)
  NADH:quinone oxidoreductase, prokaryotes (M00144)
  Citrate cycle, first carbon oxidation, oxaloacetate => 2-oxoglutarate (M00010)
  Citrate cycle, second carbon oxidation, 2-oxoglutarate => oxaloacetate (M00011)
  Glycolysis, core module involving three-carbon compounds (M00002)
  Gluconeogenesis, oxaloacetate => fructose-6P (M00003)
  PRPP biosynthesis, ribose-5P => PRPP (M00005)
  Glycolysis (Embden-Meyerhof pathway), glucose => pyruvate (M00001)
  NAD biosynthesis, aspartate => quinolinate => NAD (M00115)
  Pentose phosphate pathway, non-oxidative phase, fructose-6P => ribose-5P (M00007)
  Citrate cycle (TCA cycle, Krebs cycle) (M00009)
  Proline biosynthesis, glutamate => proline (M00015)
  Coenzyme A biosynthesis, pantothenate => CoA (M00120)
  Cobalamin biosynthesis, cobyrinate a,c-diamide => cobalamin (M00122)
  Cytochrome c oxidase, prokaryotes (M00155)
  Glycine cleavage system (M00621)
  Isoleucine biosynthesis, threonine => 2-oxobutanoate => isoleucine (M00570)
  Pimeloyl-ACP biosynthesis, BioC-BioH pathway, malonyl-ACP => pimeloyl-ACP (M00572)
  F-type ATPase, prokaryotes and chloroplasts (M00157)
  Phosphate acetyltransferase-acetate kinase pathway, acetyl-CoA => acetate (M00579)
  Leucine biosynthesis, 2-oxoisovalerate => 2-oxoisocaproate (M00432)
  Fatty acid biosynthesis, initiation (M00082)
  Fatty acid biosynthesis, elongation (M00083)
  Pyruvate oxidation, pyruvate => acetyl-CoA (M00307)
  Phosphatidylethanolamine (PE) biosynthesis, PA => PS => PE (M00093)
  CAM (Crassulacean acid metabolism), light (M00169)
  Nitrogen fixation, nitrogen => ammonia (M00175)
  Arginine biosynthesis, ornithine => arginine (M00844)
  dTDP-L-Rha biosynthesis, Glc-1P => dTDP-L-Rha (M00793)
  Lipoic acid biosynthesis, plants and bacteria, octanoyl-ACP => dihydrolipoyl-E2/H (M00881)
  Proline degradation, proline => glutamate (M00970)
  UDP-GlcNAc biosynthesis, prokaryotes, Fru-6P => UDP-GlcNAc (M00909)
  Menaquinone biosynthesis, futalosine pathway (M00930)
  UDP-MurNAc biosynthesis, Fru-6P => UDP-MurNAc (M00995)
  GDP-L-Fuc biosynthesis, GDP-Man => GDP-L-Fuc (M01016)
  UDP-GlcA/GalA biosynthesis, UDP-Glc => UDP-GlcA => UDP-GalA (M00999)
  UDP-ManNAcA biosynthesis, UDP-GlcNAc => UDP-ManNAcA (M01014)
  UDP-Galf biosynthesis, UDP-Glc => UDP-Galf (M01004)
  GDP-Man biosynthesis, Fru-6P => GDP-Man (M01000)

Related pathways
  Glycolysis / Gluconeogenesis; Citrate cycle (TCA cycle); Pentose phosphate pathway; Pentose and glucuronate interconversions; Fructose and mannose metabolism; Galactose metabolism; Ascorbate and aldarate metabolism; Fatty acid biosynthesis; Fatty acid degradation; Ubiquinone and other terpenoid-quinone biosynthesis; Oxidative phosphorylation; Arginine biosynthesis; Purine metabolism; Pyrimidine metabolism; Alanine, aspartate and glutamate metabolism; Glycine, serine and threonine metabolism; Monobactam biosynthesis; Cysteine and methionine metabolism; Valine, leucine and isoleucine degradation; Valine, leucine and isoleucine biosynthesis; Lysine biosynthesis; Lysine degradation; Arginine and proline metabolism; Carbapenem biosynthesis; Histidine metabolism; Tyrosine metabolism; Phenylalanine metabolism; Benzoate degradation; Tryptophan metabolism; Phenylalanine, tyrosine and tryptophan biosynthesis; Novobiocin biosynthesis; beta-Alanine metabolism; Taurine and hypotaurine metabolism; Selenocompound metabolism; D-Amino acid metabolism; Glutathione metabolism; Starch and sucrose metabolism; Amino sugar and nucleotide sugar metabolism; Streptomycin biosynthesis; Polyketide sugar unit biosynthesis; Acarbose and validamycin biosynthesis; Lipopolysaccharide biosynthesis; O-Antigen nucleotide sugar biosynthesis; Exopolysaccharide biosynthesis; Peptidoglycan biosynthesis; Teichoic acid biosynthesis; Glycerolipid metabolism; Inositol phosphate metabolism; Glycerophospholipid metabolism; Pyruvate metabolism; Chloroalkane and chloroalkene degradation; Naphthalene degradation; Aminobenzoate degradation; Glyoxylate and dicarboxylate metabolism; Nitrotoluene degradation; Propanoate metabolism; Butanoate metabolism; C5-Branched dibasic acid metabolism; One carbon pool by folate; Methane metabolism; Carbon fixation by Calvin cycle; Other carbon fixation pathways; Thiamine metabolism; Riboflavin metabolism; Vitamin B6 metabolism; Nicotinate and nicotinamide metabolism; Pantothenate and CoA biosynthesis; Biotin metabolism; Lipoic acid metabolism; Folate biosynthesis; Porphyrin metabolism; Terpenoid backbone biosynthesis; Sesquiterpenoid and triterpenoid biosynthesis; Nitrogen metabolism; Sulfur metabolism; Biosynthesis of various plant secondary metabolites
